658086.0 (lanl/friendlyNets): Peptidoglycan biosynthesis
Organism: Lachnospiraceae bacterium 3_1_57FAA_CT1
7 reactions and 7 genes.
The model file names no subsystems; reactions are grouped by the subsystem or pathway that their identifiers have in BiGG, VMH, KEGG or MetaCyc, so a group may be only a fragment of its pathway.

- Ala-Ala + UDP-N-acetylmuramoyl-L-alanyl-gamma-D-glutamyl-L-lysine + ATP → ADP + Phosphate + H+ + UDPMurAc(oyl-L-Ala-D-gamma-Glu-L-Lys-D-Ala-D-Ala) in the cytosol. UDP-N-acetylmuramoyl-L-alanyl-D-glutamyl-L-lysine:alanyl-D-alanine (EC 6.3.2.10), encoded by EGN41325.1.
- Undecaprenylphosphate + UDPMurAc(oyl-L-Ala-D-gamma-Glu-L-Lys-D-Ala-D-Ala) ⇌ MurAc(oyl-L-Ala-D-gamma-Glu-L-Lys-D-Ala-D-Ala)-diphospho- undecaprenol + UMP in the cytosol. UDPMurAc(oyl-L-Ala-D-gamma-Glu-L-Lys-D-Ala-D-Ala):undecaprenyl-phosphate phospho-N-acetylmuramoyl-pentapeptide-transferase (EC 2.7.8.13), encoded by EGN40891.1 or EPC05338.1.
- UDP-N-acetylmuramoyl-L-alanyl-D-glutamyl-6-carboxy-L-lysyl-D-alanyl- D-alanine + Undecaprenylphosphate ⇌ UMP + Undecaprenyl-diphospho-N-acetylmuramoyl-L-alanyl-D-glutamyl-meso-2-6-diaminopimeloyl-D-alanyl-D-alanine in the cytosol. UDP-N-acetylmuramoyl-L-alanyl-gamma-D-glutamyl-meso-2,6-diaminopimeloyl-D-alanyl-D-alanine:undecaprenyl-phosphate phospho-N-acetylmuramoyl-pentapeptide-transferase (EC 2.7.8.13), encoded by EGN40891.1 or EPC05338.1.
- UDP-N-acetylglucosamine + Undecaprenyl-diphospho-N-acetylmuramoyl-L-alanyl-D-glutamyl-meso-2-6-diaminopimeloyl-D-alanyl-D-alanine ⇌ Undecaprenyl-diphospho-N-acetylmuramoyl--N-acetylglucosamine-L-ala-D-glu-meso-2-6-diaminopimeloyl-D-ala-D-ala + UDP in the cytosol. UDP-N-acetyl-D-glucosamine:undecaprenyl-diphospho-N-acetylmuramoyl-L-alanyl-gamma-D-glutamyl-meso-2,6-diaminopimeloyl-D-alanyl-D-alanine 4-beta-N-acetylglucosaminlytransferase (EC 2.4.1.227), encoded by EGN46364.1.
- UDP-N-acetylglucosamine + MurAc(oyl-L-Ala-D-gamma-Glu-L-Lys-D-Ala-D-Ala)-diphospho- undecaprenol ⇌ UDP + Undecaprenyl-diphospho-N-acetylmuramoyl-(N-acetylglucosamine)-L-alanyl-gamma-D-glutamyl-L-lysyl-D-alanyl-D-alanine in the cytosol. UDP-N-acetyl-D-glucosamine:N-acetyl-alpha-D-muramyl(oyl-L-Ala-gamma-D-Glu-L-Lys-D-Ala-D-Ala)-diphosphoundecaprenol 4-beta-N-acetylglucosaminlytransferase (EC 2.4.1.227), encoded by EGN46364.1.
- Undecaprenyl-diphospho-N-acetylmuramoyl-(N-acetylglucosamine)-L-alanyl-gamma-D-glutamyl-L-lysyl-D-alanyl-D-alanine + ATP + NH3 → Undecaprenyl-diphospho-N-acetylmuramoyl-(N-acetylglucosamine)-L-alanyl-D-isoglutaminyl-L-lysyl-D-alanyl-D-alanine + ADP + Phosphate + H+ in the cytosol. Undecaprenyl-diphospho-N-acetylmuramoyl-(N-acetylglucosamine)-L-alanyl-gamma-D-glutamyl-L-lysyl-D-alanyl-D-alanine:ammonia ligase (ADP-forming) (EC 6.3.5.-), encoded by EGN35348.1 or EGN40126.1.
- H2O + Bactoprenyl diphosphate → Phosphate + 2 H+ + Undecaprenylphosphate in the cytosol. Undecaprenyl-diphosphate phosphohydrolase (EC 3.6.1.27), encoded by EGN42015.1.

Genes: EGN46364.1, EGN40891.1, EPC05338.1, EGN35348.1, EGN40126.1, EGN41325.1, EGN42015.1